ecModel_batch (SysBioChalmers/EnzymeConstrained_humanModels): Tricarboxylic acid cycle and glyoxylate/dicarboxylate metabolism
Organism: Homo sapiens
141 reactions and 42 genes.

1. HMR_8777
   H+ + hydroxypyruvate → CO2 + glycolaldehyde  (mitochondria)

2. (arm) (arm_HMR_8778)
   glycolaldehyde + H2O + NAD+ → pmet_HMR_8778  (mitochondria)
   Genes: ALDH3A2 or ALDH2 or ALDH1B1 or ALDH9A1 or ALDH7A1

3. (No1) (HMR_8778No1)
   7.9365e-05 prot_P51648 [extracellular] + pmet_HMR_8778 [mitochondria] → glycolate [mitochondria] + 2 H+ [mitochondria] + NADH [mitochondria]
   Genes: ALDH3A2

4. (No2) (HMR_8778No2)
   7.9365e-05 prot_P05091 [extracellular] + pmet_HMR_8778 [mitochondria] → glycolate [mitochondria] + 2 H+ [mitochondria] + NADH [mitochondria]
   Genes: ALDH2

5. (No3) (HMR_8778No3)
   7.9365e-05 prot_P30837 [extracellular] + pmet_HMR_8778 [mitochondria] → glycolate [mitochondria] + 2 H+ [mitochondria] + NADH [mitochondria]
   Genes: ALDH1B1

6. (No4) (HMR_8778No4)
   7.9365e-05 prot_P49189 [extracellular] + pmet_HMR_8778 [mitochondria] → glycolate [mitochondria] + 2 H+ [mitochondria] + NADH [mitochondria]
   Genes: ALDH9A1

7. (No5) (HMR_8778No5)
   7.9365e-05 prot_P49419 [extracellular] + pmet_HMR_8778 [mitochondria] → glycolate [mitochondria] + 2 H+ [mitochondria] + NADH [mitochondria]
   Genes: ALDH7A1

8. (No1) (HMR_4465No1)
   H+ [cytosol] + hydroxypyruvate [cytosol] + NADPH [cytosol] + 4.2735e-06 prot_Q9UBQ7 [extracellular] → glycerate [cytosol] + NADP+ [cytosol]
   Genes: GRHPR

9. (No1) (HMR_8772No1)
   ATP [cytosol] + D-xylulose [cytosol] + 2.5025e-05 prot_P50053 [extracellular] → ADP [cytosol] + D-xylulose-1-phosphate [cytosol] + H+ [cytosol]
   Genes: KHK

10. (arm) (arm_HMR_8773)
   D-xylulose-1-phosphate → pmet_HMR_8773  (cytosol)
   Genes: ALDOC or ALDOA or LOC112694756

11. (No1) (HMR_8773No1)
   4.6529e-06 prot_P09972 [extracellular] + pmet_HMR_8773 [cytosol] → DHAP [cytosol] + glycolaldehyde [cytosol]
   Genes: ALDOC

12. (reversible) (arm) (arm_HMR_8773_REV)
   DHAP + glycolaldehyde → pmet_HMR_8773_REV  (cytosol)
   Genes: ALDOC or ALDOA or LOC112694756

13. (reversible) (No1) (HMR_8773_REVNo1)
   4.6529e-06 prot_P09972 [extracellular] + pmet_HMR_8773_REV [cytosol] → D-xylulose-1-phosphate [cytosol]
   Genes: ALDOC

14. (reversible) (No2) (HMR_8773_REVNo2)
   4.6529e-06 prot_P04075 [extracellular] + pmet_HMR_8773_REV [cytosol] → D-xylulose-1-phosphate [cytosol]
   Genes: ALDOA

15. (arm) (arm_HMR_8775)
   glycolaldehyde + H2O + NAD+ → pmet_HMR_8775  (cytosol)
   Genes: ALDH3B1 or ALDH3A2 or ALDH9A1 or ALDH7A1 or ALDH1A3

16. (No1) (HMR_8775No1)
   6.132e-06 prot_P43353 [extracellular] + pmet_HMR_8775 [cytosol] → glycolate [cytosol] + 2 H+ [cytosol] + NADH [cytosol]
   Genes: ALDH3B1

17. (No2) (HMR_8775No2)
   7.9365e-05 prot_P51648 [extracellular] + pmet_HMR_8775 [cytosol] → glycolate [cytosol] + 2 H+ [cytosol] + NADH [cytosol]
   Genes: ALDH3A2

18. (No3) (HMR_8775No3)
   7.9365e-05 prot_P49189 [extracellular] + pmet_HMR_8775 [cytosol] → glycolate [cytosol] + 2 H+ [cytosol] + NADH [cytosol]
   Genes: ALDH9A1

19. (No4) (HMR_8775No4)
   7.9365e-05 prot_P49419 [extracellular] + pmet_HMR_8775 [cytosol] → glycolate [cytosol] + 2 H+ [cytosol] + NADH [cytosol]
   Genes: ALDH7A1

20. (No5) (HMR_8775No5)
   6.132e-06 prot_P47895 [extracellular] + pmet_HMR_8775 [cytosol] → glycolate [cytosol] + 2 H+ [cytosol] + NADH [cytosol]
   Genes: ALDH1A3

21. (No2) (HMR_8773No2)
   4.6529e-06 prot_P04075 [extracellular] + pmet_HMR_8773 [cytosol] → DHAP [cytosol] + glycolaldehyde [cytosol]
   Genes: ALDOA

22. (No1) (HMR_8779No1)
   glyoxalate [mitochondria] + H+ [mitochondria] + NADPH [mitochondria] + 3.3029e-06 prot_Q9UBQ7 [extracellular] → glycolate [mitochondria] + NADP+ [mitochondria]
   Genes: GRHPR

23. (arm) (arm_HMR_8780)
   glyoxalate + H2O + NAD+ → pmet_HMR_8780  (cytosol)
   Genes: LDHB or UEVLD or LDHD

24. (No1) (HMR_8780No1)
   4.6296e-06 prot_P07195 [extracellular] + pmet_HMR_8780 [cytosol] → 2 H+ [cytosol] + NADH [cytosol] + oxalate [cytosol]
   Genes: LDHB

25. (No2) (HMR_8780No2)
   4.6296e-06 prot_Q8IX04 [extracellular] + pmet_HMR_8780 [cytosol] → 2 H+ [cytosol] + NADH [cytosol] + oxalate [cytosol]
   Genes: UEVLD

26. (No3) (HMR_8780No3)
   1.8519e-07 prot_Q86WU2 [extracellular] + pmet_HMR_8780 [cytosol] → 2 H+ [cytosol] + NADH [cytosol] + oxalate [cytosol]
   Genes: LDHD

27. (No1) (HMR_8782No1)
   H+ [cytosol] + hydroxypyruvate [cytosol] + NADH [cytosol] + 4.2735e-06 prot_Q9UBQ7 [extracellular] → glycerate [cytosol] + NAD+ [cytosol]
   Genes: GRHPR

28. Hydroxypyruvate Reductase (NADH) (arm) (arm_HPYRR2x)
   3 H+ + 2 hydroxypyruvate + NADH → pmet_HPYRR2x  (cytosol)
   Genes: (LDHB and LDHA) or LDHB or LDHA or LDHD

29. Hydroxypyruvate Reductase (NADH) (No1) (HPYRR2xNo1)
   1.0415e-06 prot_P07195 [extracellular] + 1.0415e-06 prot_P00338 [extracellular] + pmet_HPYRR2x [cytosol] → NAD+ [cytosol] + 2 (S)-Glycerate [cytosol]
   Genes: LDHB and LDHA

30. Hydroxypyruvate Reductase (NADH) (No2) (HPYRR2xNo2)
   1.0415e-06 prot_P07195 [extracellular] + pmet_HPYRR2x [cytosol] → NAD+ [cytosol] + 2 (S)-Glycerate [cytosol]
   Genes: LDHB

31. Hydroxypyruvate Reductase (NADH) (No3) (HPYRR2xNo3)
   1.0415e-06 prot_P00338 [extracellular] + pmet_HPYRR2x [cytosol] → NAD+ [cytosol] + 2 (S)-Glycerate [cytosol]
   Genes: LDHA

32. Hydroxypyruvate Reductase (NADH) (No4) (HPYRR2xNo4)
   1.8519e-07 prot_Q86WU2 [extracellular] + pmet_HPYRR2x [cytosol] → NAD+ [cytosol] + 2 (S)-Glycerate [cytosol]
   Genes: LDHD

33. (arm) (arm_HMR_0710)
   isocitrate + NADP+ → pmet_HMR_0710  (cytosol)
   Genes: IDH1 or IDH2

34. (No1) (HMR_0710No1)
   pmet_HMR_0710 [cytosol] + 4.7646e-06 prot_O75874 [extracellular] → AKG [cytosol] + CO2 [cytosol] + NADPH [cytosol]
   Genes: IDH1

35. (No2) (HMR_0710No2)
   pmet_HMR_0710 [cytosol] + 4.7646e-06 prot_P48735 [extracellular] → AKG [cytosol] + CO2 [cytosol] + NADPH [cytosol]
   Genes: IDH2

36. (No1) (HMR_3787No1)
   acetoacetate [mitochondria] + succinyl-CoA [mitochondria] + 2.8258e-06 prot_P55809 [extracellular] → acetoacetyl-CoA [mitochondria] + succinate [mitochondria]
   Genes: OXCT1

37. (arm) (arm_HMR_4147)
   CoA + GTP + succinate → pmet_HMR_4147  (mitochondria)
   Genes: (SUCLG1 and SUCLG2) or (SUCLA2 and SUCLG1)

38. (No1) (HMR_4147No1)
   1.6947e-05 prot_P53597 [extracellular] + 1.6947e-05 prot_Q96I99 [extracellular] + pmet_HMR_4147 [mitochondria] → GDP [mitochondria] + Pi [mitochondria] + succinyl-CoA [mitochondria]
   Genes: SUCLG1 and SUCLG2

39. (arm) (arm_HMR_4152)
   ADP + Pi + succinyl-CoA → pmet_HMR_4152  (mitochondria)
   Genes: (SUCLG1 and SUCLG2) or (SUCLA2 and SUCLG1)

40. (No1) (HMR_4152No1)
   1.6947e-05 prot_P53597 [extracellular] + 1.6947e-05 prot_Q96I99 [extracellular] + pmet_HMR_4152 [mitochondria] → ATP [mitochondria] + CoA [mitochondria] + succinate [mitochondria]
   Genes: SUCLG1 and SUCLG2

41. (reversible) (arm) (arm_HMR_4152_REV)
   ATP + CoA + succinate → pmet_HMR_4152_REV  (mitochondria)
   Genes: (SUCLG1 and SUCLG2) or (SUCLA2 and SUCLG1)

42. (reversible) (No1) (HMR_4152_REVNo1)
   1.6947e-05 prot_P53597 [extracellular] + 1.6947e-05 prot_Q96I99 [extracellular] + pmet_HMR_4152_REV [mitochondria] → ADP [mitochondria] + Pi [mitochondria] + succinyl-CoA [mitochondria]
   Genes: SUCLG1 and SUCLG2

43. (reversible) (arm) (arm_HMR_4147_REV)
   GDP + Pi + succinyl-CoA → pmet_HMR_4147_REV  (mitochondria)
   Genes: (SUCLG1 and SUCLG2) or (SUCLA2 and SUCLG1)

44. (reversible) (No1) (HMR_4147_REVNo1)
   1.6947e-05 prot_P53597 [extracellular] + 1.6947e-05 prot_Q96I99 [extracellular] + pmet_HMR_4147_REV [mitochondria] → CoA [mitochondria] + GTP [mitochondria] + succinate [mitochondria]
   Genes: SUCLG1 and SUCLG2

45. (reversible) (No1) (HMR_4652_REVNo1)
   succinate [mitochondria] + ubiquinone [mitochondria] + 1.6633e-06 prot_O14521 [extracellular] + 1.6633e-06 prot_P21912 [extracellular] + 1.6633e-06 prot_P31040 [extracellular] + 1.6633e-06 prot_Q99643 [extracellular] → fumarate [mitochondria] + ubiquinol [mitochondria]
   Genes: SDHA and SDHB and SDHC and SDHD

46. (No1) (HMR_4410No1)
   fumarate [mitochondria] + H2O [mitochondria] + 1.3603e-06 prot_P07954 [extracellular] → malate [mitochondria]
   Genes: FH

47. (reversible) (No1) (HMR_4141_REVNo1)
   malate [mitochondria] + NAD+ [mitochondria] + 1.1111e-06 prot_P40926 [extracellular] → H+ [mitochondria] + NADH [mitochondria] + OAA [mitochondria]
   Genes: MDH2

48. (No1) (HMR_4141No1)
   H+ [mitochondria] + NADH [mitochondria] + OAA [mitochondria] + 3.5251e-08 prot_P40926 [extracellular] → malate [mitochondria] + NAD+ [mitochondria]
   Genes: MDH2

49. (reversible) (No1) (HMR_4410_REVNo1)
   malate [mitochondria] + 5.144e-07 prot_P07954 [extracellular] → fumarate [mitochondria] + H2O [mitochondria]
   Genes: FH

50. (No1) (HMR_4652No1)
   fumarate [mitochondria] + ubiquinol [mitochondria] + 3.4897e-06 prot_O14521 [extracellular] + 3.4897e-06 prot_P21912 [extracellular] + 3.4897e-06 prot_P31040 [extracellular] + 3.4897e-06 prot_Q99643 [extracellular] → succinate [mitochondria] + ubiquinone [mitochondria]
   Genes: SDHA and SDHB and SDHC and SDHD

51. (reversible) (No1) (HMR_8743_REVNo1)
   FAD [mitochondria] + succinate [mitochondria] + 1.6633e-06 prot_O14521 [extracellular] + 1.6633e-06 prot_P21912 [extracellular] + 1.6633e-06 prot_P31040 [extracellular] + 1.6633e-06 prot_Q99643 [extracellular] → FADH2 [mitochondria] + fumarate [mitochondria]
   Genes: SDHA and SDHB and SDHC and SDHD

52. (No1) (HMR_8743No1)
   FADH2 [mitochondria] + fumarate [mitochondria] + 3.4897e-06 prot_O14521 [extracellular] + 3.4897e-06 prot_P21912 [extracellular] + 3.4897e-06 prot_P31040 [extracellular] + 3.4897e-06 prot_Q99643 [extracellular] → FAD [mitochondria] + succinate [mitochondria]
   Genes: SDHA and SDHB and SDHC and SDHD

53. (reversible) (No1) (HMR_4145_REVNo1)
   acetyl-CoA [mitochondria] + H2O [mitochondria] + OAA [mitochondria] + 1.6633e-06 prot_O75390 [extracellular] → citrate [mitochondria] + CoA [mitochondria] + H+ [mitochondria]
   Genes: CS

54. (No1) (HMR_4145No1)
   citrate [mitochondria] + CoA [mitochondria] + H+ [mitochondria] + 1.6633e-06 prot_O75390 [extracellular] → acetyl-CoA [mitochondria] + H2O [mitochondria] + OAA [mitochondria]
   Genes: CS

55. (arm) (arm_HMR_4456)
   citrate → pmet_HMR_4456  (mitochondria)
   Genes: ACO2 or ACO1

56. (No1) (HMR_4456No1)
   pmet_HMR_4456 [mitochondria] + 5.2411e-05 prot_Q99798 [extracellular] → isocitrate [mitochondria]
   Genes: ACO2

57. (arm) (arm_HMR_3957)
   isocitrate + NAD+ → pmet_HMR_3957  (mitochondria)
   Genes: IDH3G or IDH3B or IDH3A

58. (No1) (HMR_3957No1)
   pmet_HMR_3957 [mitochondria] + 9.2593e-06 prot_P51553 [extracellular] → AKG [mitochondria] + CO2 [mitochondria] + NADH [mitochondria]
   Genes: IDH3G

59. (arm) (arm_HMR_4209)
   AKG + H+ + thiamin-PP → pmet_HMR_4209  (mitochondria)
   Genes: OGDH or DHTKD1

60. (No1) (HMR_4209No1)
   0.00020281 prot_Q02218 [extracellular] + pmet_HMR_4209 [mitochondria] → 3-carboxy-1-hydroxypropyl-ThPP [mitochondria] + CO2 [mitochondria]
   Genes: OGDH

61. (arm) (arm_HMR_6413)
   3-carboxy-1-hydroxypropyl-ThPP + lipoamide → pmet_HMR_6413  (mitochondria)
   Genes: OGDH or DHTKD1

62. (No1) (HMR_6413No1)
   0.00020281 prot_Q02218 [extracellular] + pmet_HMR_6413 [mitochondria] → S-succinyldihydrolipoamide [mitochondria] + thiamin-PP [mitochondria]
   Genes: OGDH

63. (No1) (HMR_6414No1)
   CoA [mitochondria] + S-succinyldihydrolipoamide [mitochondria] + 9.4162e-06 prot_P36957 [extracellular] → dihydrolipoamide [mitochondria] + succinyl-CoA [mitochondria]
   Genes: DLST

64. (reversible) (No1) (HMR_6414_REVNo1)
   dihydrolipoamide [mitochondria] + succinyl-CoA [mitochondria] + 0.00042215 prot_P36957 [extracellular] → CoA [mitochondria] + S-succinyldihydrolipoamide [mitochondria]
   Genes: DLST

65. (No2) (HMR_6413No2)
   0.00020281 prot_Q96HY7 [extracellular] + pmet_HMR_6413 [mitochondria] → S-succinyldihydrolipoamide [mitochondria] + thiamin-PP [mitochondria]
   Genes: DHTKD1

66. (No2) (HMR_4209No2)
   0.00020281 prot_Q96HY7 [extracellular] + pmet_HMR_4209 [mitochondria] → 3-carboxy-1-hydroxypropyl-ThPP [mitochondria] + CO2 [mitochondria]
   Genes: DHTKD1

67. (No1) (HMR_5297No1)
   AKG [mitochondria] + CoA [mitochondria] + NAD+ [mitochondria] + 4.8393e-07 prot_P09622 [extracellular] + 4.8393e-07 prot_P36957 [extracellular] + 4.8393e-07 prot_Q02218 [extracellular] → CO2 [mitochondria] + NADH [mitochondria] + succinyl-CoA [mitochondria]
   Genes: DLD and OGDH and DLST

68. (arm) (arm_HMR_6411)
   AKG + H+ + lipoamide → pmet_HMR_6411  (mitochondria)
   Genes: OGDH or DHTKD1

69. (No1) (HMR_6411No1)
   0.00020281 prot_Q02218 [extracellular] + pmet_HMR_6411 [mitochondria] → CO2 [mitochondria] + S-succinyldihydrolipoamide [mitochondria]
   Genes: OGDH

70. (No2) (HMR_6411No2)
   0.00020281 prot_Q96HY7 [extracellular] + pmet_HMR_6411 [mitochondria] → CO2 [mitochondria] + S-succinyldihydrolipoamide [mitochondria]
   Genes: DHTKD1

71. (No2) (HMR_3957No2)
   pmet_HMR_3957 [mitochondria] + 9.2593e-06 prot_O43837 [extracellular] → AKG [mitochondria] + CO2 [mitochondria] + NADH [mitochondria]
   Genes: IDH3B

72. (No3) (HMR_3957No3)
   pmet_HMR_3957 [mitochondria] + 9.2593e-06 prot_P50213 [extracellular] → AKG [mitochondria] + CO2 [mitochondria] + NADH [mitochondria]
   Genes: IDH3A

73. (arm) (arm_HMR_3958)
   isocitrate + NADP+ → pmet_HMR_3958  (mitochondria)
   Genes: IDH1 or IDH2

74. (No1) (HMR_3958No1)
   4.7646e-06 prot_O75874 [extracellular] + pmet_HMR_3958 [mitochondria] → AKG [mitochondria] + CO2 [mitochondria] + NADPH [mitochondria]
   Genes: IDH1

75. (No2) (HMR_3958No2)
   4.7646e-06 prot_P48735 [extracellular] + pmet_HMR_3958 [mitochondria] → AKG [mitochondria] + CO2 [mitochondria] + NADPH [mitochondria]
   Genes: IDH2

76. (reversible) (arm) (arm_HMR_4456_REV)
   isocitrate → pmet_HMR_4456_REV  (mitochondria)
   Genes: ACO2 or ACO1

77. (reversible) (No1) (HMR_4456_REVNo1)
   0.00025253 prot_Q99798 [extracellular] + pmet_HMR_4456_REV [mitochondria] → citrate [mitochondria]
   Genes: ACO2

78. (No1) (HMR_5294No1)
   citrate [mitochondria] + 1.7253e-06 prot_Q8N0X4 [extracellular] → acetate [mitochondria] + OAA [mitochondria]
   Genes: CLYBL

79. (reversible) (arm) (arm_HMR_4458_REV)
   citrate → pmet_HMR_4458_REV  (mitochondria)
   Genes: ACO2 or ACO1

80. (reversible) (No1) (HMR_4458_REVNo1)
   5.2411e-05 prot_Q99798 [extracellular] + pmet_HMR_4458_REV [mitochondria] → cis-aconitate [mitochondria] + H2O [mitochondria]
   Genes: ACO2

81. (arm) (arm_HMR_4458)
   cis-aconitate + H2O → pmet_HMR_4458  (mitochondria)
   Genes: ACO2 or ACO1

82. (No1) (HMR_4458No1)
   8.4175e-05 prot_Q99798 [extracellular] + pmet_HMR_4458 [mitochondria] → citrate [mitochondria]
   Genes: ACO2

83. (No2) (HMR_4458No2)
   8.4175e-05 prot_P21399 [extracellular] + pmet_HMR_4458 [mitochondria] → citrate [mitochondria]
   Genes: ACO1

84. (arm) (arm_HMR_4589)
   cis-aconitate + H2O → pmet_HMR_4589  (mitochondria)
   Genes: ACO2 or ACO1

85. (No1) (HMR_4589No1)
   8.4175e-05 prot_Q99798 [extracellular] + pmet_HMR_4589 [mitochondria] → isocitrate [mitochondria]
   Genes: ACO2

86. (reversible) (arm) (arm_HMR_4586_REV)
   isocitrate + NADP+ → pmet_HMR_4586_REV  (mitochondria)
   Genes: IDH1 or IDH2

87. (reversible) (No1) (HMR_4586_REVNo1)
   4.7646e-06 prot_O75874 [extracellular] + pmet_HMR_4586_REV [mitochondria] → H+ [mitochondria] + NADPH [mitochondria] + oxalosuccinate [mitochondria]
   Genes: IDH1

88. (arm) (arm_HMR_4112)
   H+ + oxalosuccinate → pmet_HMR_4112  (mitochondria)
   Genes: IDH1 or IDH2

89. (No1) (HMR_4112No1)
   4.7646e-06 prot_O75874 [extracellular] + pmet_HMR_4112 [mitochondria] → AKG [mitochondria] + CO2 [mitochondria]
   Genes: IDH1

90. (No2) (HMR_4112No2)
   4.7646e-06 prot_P48735 [extracellular] + pmet_HMR_4112 [mitochondria] → AKG [mitochondria] + CO2 [mitochondria]
   Genes: IDH2

91. (arm) (arm_HMR_4586)
   H+ + NADPH + oxalosuccinate → pmet_HMR_4586  (mitochondria)
   Genes: IDH1 or IDH2

92. (No1) (HMR_4586No1)
   4.7646e-06 prot_O75874 [extracellular] + pmet_HMR_4586 [mitochondria] → isocitrate [mitochondria] + NADP+ [mitochondria]
   Genes: IDH1

93. (reversible) (arm) (arm_HMR_4588_REV)
   isocitrate + NAD+ → pmet_HMR_4588_REV  (mitochondria)
   Genes: IDH1 or IDH2

94. (reversible) (No1) (HMR_4588_REVNo1)
   4.7646e-06 prot_O75874 [extracellular] + pmet_HMR_4588_REV [mitochondria] → H+ [mitochondria] + NADH [mitochondria] + oxalosuccinate [mitochondria]
   Genes: IDH1

95. (arm) (arm_HMR_4588)
   H+ + NADH + oxalosuccinate → pmet_HMR_4588  (mitochondria)
   Genes: IDH1 or IDH2

96. (No1) (HMR_4588No1)
   4.7646e-06 prot_O75874 [extracellular] + pmet_HMR_4588 [mitochondria] → isocitrate [mitochondria] + NAD+ [mitochondria]
   Genes: IDH1

97. (reversible) (arm) (arm_HMR_4589_REV)
   isocitrate → pmet_HMR_4589_REV  (mitochondria)
   Genes: ACO2 or ACO1

98. (reversible) (No1) (HMR_4589_REVNo1)
   0.00025253 prot_Q99798 [extracellular] + pmet_HMR_4589_REV [mitochondria] → cis-aconitate [mitochondria] + H2O [mitochondria]
   Genes: ACO2

99. (reversible) (No2) (HMR_4589_REVNo2)
   0.00025253 prot_P21399 [extracellular] + pmet_HMR_4589_REV [mitochondria] → cis-aconitate [mitochondria] + H2O [mitochondria]
   Genes: ACO1

100. (No2) (HMR_4588No2)
   4.7646e-06 prot_P48735 [extracellular] + pmet_HMR_4588 [mitochondria] → isocitrate [mitochondria] + NAD+ [mitochondria]
   Genes: IDH2

101. (reversible) (No2) (HMR_4588_REVNo2)
   4.7646e-06 prot_P48735 [extracellular] + pmet_HMR_4588_REV [mitochondria] → H+ [mitochondria] + NADH [mitochondria] + oxalosuccinate [mitochondria]
   Genes: IDH2

102. (No2) (HMR_4586No2)
   4.7646e-06 prot_P48735 [extracellular] + pmet_HMR_4586 [mitochondria] → isocitrate [mitochondria] + NADP+ [mitochondria]
   Genes: IDH2

103. (reversible) (No2) (HMR_4586_REVNo2)
   4.7646e-06 prot_P48735 [extracellular] + pmet_HMR_4586_REV [mitochondria] → H+ [mitochondria] + NADPH [mitochondria] + oxalosuccinate [mitochondria]
   Genes: IDH2

104. (No2) (HMR_4589No2)
   8.4175e-05 prot_P21399 [extracellular] + pmet_HMR_4589 [mitochondria] → isocitrate [mitochondria]
   Genes: ACO1

105. (reversible) (No2) (HMR_4458_REVNo2)
   5.2411e-05 prot_P21399 [extracellular] + pmet_HMR_4458_REV [mitochondria] → cis-aconitate [mitochondria] + H2O [mitochondria]
   Genes: ACO1

106. (reversible) (No2) (HMR_4456_REVNo2)
   0.00025253 prot_P21399 [extracellular] + pmet_HMR_4456_REV [mitochondria] → citrate [mitochondria]
   Genes: ACO1

107. (No2) (HMR_4456No2)
   5.2411e-05 prot_P21399 [extracellular] + pmet_HMR_4456 [mitochondria] → isocitrate [mitochondria]
   Genes: ACO1

108. (reversible) (No2) (HMR_4147_REVNo2)
   1.382e-06 prot_P53597 [extracellular] + 1.382e-06 prot_Q9P2R7 [extracellular] + pmet_HMR_4147_REV [mitochondria] → CoA [mitochondria] + GTP [mitochondria] + succinate [mitochondria]
   Genes: SUCLA2 and SUCLG1

109. (reversible) (No2) (HMR_4152_REVNo2)
   3.9179e-06 prot_P53597 [extracellular] + 3.9179e-06 prot_Q9P2R7 [extracellular] + pmet_HMR_4152_REV [mitochondria] → ADP [mitochondria] + Pi [mitochondria] + succinyl-CoA [mitochondria]
   Genes: SUCLA2 and SUCLG1

110. (No2) (HMR_4152No2)
   1.382e-06 prot_P53597 [extracellular] + 1.382e-06 prot_Q9P2R7 [extracellular] + pmet_HMR_4152 [mitochondria] → ATP [mitochondria] + CoA [mitochondria] + succinate [mitochondria]
   Genes: SUCLA2 and SUCLG1

111. (No2) (HMR_4147No2)
   3.9179e-06 prot_P53597 [extracellular] + 3.9179e-06 prot_Q9P2R7 [extracellular] + pmet_HMR_4147 [mitochondria] → GDP [mitochondria] + Pi [mitochondria] + succinyl-CoA [mitochondria]
   Genes: SUCLA2 and SUCLG1

112. (arm) (arm_HMR_4111)
   H+ + oxalosuccinate → pmet_HMR_4111  (cytosol)
   Genes: IDH1 or IDH2

113. (No1) (HMR_4111No1)
   4.7646e-06 prot_O75874 [extracellular] + pmet_HMR_4111 [cytosol] → AKG [cytosol] + CO2 [cytosol]
   Genes: IDH1

114. (No2) (HMR_4111No2)
   4.7646e-06 prot_P48735 [extracellular] + pmet_HMR_4111 [cytosol] → AKG [cytosol] + CO2 [cytosol]
   Genes: IDH2

115. (arm) (arm_HMR_4113)
   H+ + oxalosuccinate → pmet_HMR_4113  (peroxisome)
   Genes: IDH1 or IDH2

116. (No1) (HMR_4113No1)
   4.7646e-06 prot_O75874 [extracellular] + pmet_HMR_4113 [peroxisome] → AKG [peroxisome] + CO2 [peroxisome]
   Genes: IDH1

117. (No2) (HMR_4113No2)
   4.7646e-06 prot_P48735 [extracellular] + pmet_HMR_4113 [peroxisome] → AKG [peroxisome] + CO2 [peroxisome]
   Genes: IDH2

118. (No1) (HMR_4139No1)
   H+ [cytosol] + NADH [cytosol] + OAA [cytosol] + 3.5251e-08 prot_P40925 [extracellular] → malate [cytosol] + NAD+ [cytosol]
   Genes: MDH1

119. (reversible) (No1) (HMR_4139_REVNo1)
   malate [cytosol] + NAD+ [cytosol] + 1.1111e-06 prot_P40925 [extracellular] → H+ [cytosol] + NADH [cytosol] + OAA [cytosol]
   Genes: MDH1

120. (reversible) (No1) (HMR_4408_REVNo1)
   malate [cytosol] + 5.144e-07 prot_P07954 [extracellular] → fumarate [cytosol] + H2O [cytosol]
   Genes: FH

121. (No1) (HMR_4408No1)
   fumarate [cytosol] + H2O [cytosol] + 1.3603e-06 prot_P07954 [extracellular] → malate [cytosol]
   Genes: FH

122. (No1) (HMR_4149No1)
   ATP [cytosol] + citrate [cytosol] + CoA [cytosol] + 1.7361e-05 prot_P53396 [extracellular] → acetyl-CoA [cytosol] + ADP [cytosol] + OAA [cytosol] + Pi [cytosol]
   Genes: ACLY

123. (arm) (arm_HMR_4454)
   citrate → pmet_HMR_4454  (cytosol)
   Genes: ACO1 or IREB2

124. (No1) (HMR_4454No1)
   pmet_HMR_4454 [cytosol] + 5.2411e-05 prot_P21399 [extracellular] → isocitrate [cytosol]
   Genes: ACO1

125. (reversible) (arm) (arm_HMR_4454_REV)
   isocitrate → pmet_HMR_4454_REV  (cytosol)
   Genes: ACO1 or IREB2

126. (reversible) (No1) (HMR_4454_REVNo1)
   0.00025253 prot_P21399 [extracellular] + pmet_HMR_4454_REV [cytosol] → citrate [cytosol]
   Genes: ACO1

127. Citrate Lyase (No1) (CITLNo1)
   citrate [cytosol] + 1.7253e-06 prot_Q8N0X4 [extracellular] → acetate [cytosol] + OAA [cytosol]
   Genes: CLYBL

128. (reversible) (No2) (HMR_4454_REVNo2)
   0.00025253 prot_P48200 [extracellular] + pmet_HMR_4454_REV [cytosol] → citrate [cytosol]
   Genes: IREB2

129. (reversible) (arm) (arm_HMR_4585_REV)
   isocitrate + NADP+ → pmet_HMR_4585_REV  (cytosol)
   Genes: IDH1 or IDH2

130. (reversible) (No1) (HMR_4585_REVNo1)
   4.7646e-06 prot_O75874 [extracellular] + pmet_HMR_4585_REV [cytosol] → H+ [cytosol] + NADPH [cytosol] + oxalosuccinate [cytosol]
   Genes: IDH1

131. (arm) (arm_HMR_4585)
   H+ + NADPH + oxalosuccinate → pmet_HMR_4585  (cytosol)
   Genes: IDH1 or IDH2

132. (No1) (HMR_4585No1)
   4.7646e-06 prot_O75874 [extracellular] + pmet_HMR_4585 [cytosol] → isocitrate [cytosol] + NADP+ [cytosol]
   Genes: IDH1

133. (No2) (HMR_4585No2)
   4.7646e-06 prot_P48735 [extracellular] + pmet_HMR_4585 [cytosol] → isocitrate [cytosol] + NADP+ [cytosol]
   Genes: IDH2

134. (reversible) (No2) (HMR_4585_REVNo2)
   4.7646e-06 prot_P48735 [extracellular] + pmet_HMR_4585_REV [cytosol] → H+ [cytosol] + NADPH [cytosol] + oxalosuccinate [cytosol]
   Genes: IDH2

135. (No2) (HMR_4454No2)
   pmet_HMR_4454 [cytosol] + 5.2411e-05 prot_P48200 [extracellular] → isocitrate [cytosol]
   Genes: IREB2

136. (arm) (arm_HMR_4587)
   H+ + NADPH + oxalosuccinate → pmet_HMR_4587  (peroxisome)
   Genes: IDH1 or IDH2

137. (No1) (HMR_4587No1)
   4.7646e-06 prot_O75874 [extracellular] + pmet_HMR_4587 [peroxisome] → isocitrate [peroxisome] + NADP+ [peroxisome]
   Genes: IDH1

138. (reversible) (arm) (arm_HMR_4587_REV)
   isocitrate + NADP+ → pmet_HMR_4587_REV  (peroxisome)
   Genes: IDH1 or IDH2

139. (reversible) (No1) (HMR_4587_REVNo1)
   4.7646e-06 prot_O75874 [extracellular] + pmet_HMR_4587_REV [peroxisome] → H+ [peroxisome] + NADPH [peroxisome] + oxalosuccinate [peroxisome]
   Genes: IDH1

140. (reversible) (No2) (HMR_4587_REVNo2)
   4.7646e-06 prot_P48735 [extracellular] + pmet_HMR_4587_REV [peroxisome] → H+ [peroxisome] + NADPH [peroxisome] + oxalosuccinate [peroxisome]
   Genes: IDH2

141. (No2) (HMR_4587No2)
   4.7646e-06 prot_P48735 [extracellular] + pmet_HMR_4587 [peroxisome] → isocitrate [peroxisome] + NADP+ [peroxisome]
   Genes: IDH2